Arginine and proline metabolism in Bradyrhizobium elkanii USDA 76
Subsystem of AGORA 1.03 Bradyrhizobium elkanii USDA 76, a genome-scale metabolic model of Bradyrhizobium elkanii USDA 76. It holds 33 reactions and 59 genes.

1. 1-Pyrroline-4-hydroxy-2-carboxylate aminohydrolase (decyclizing)
   1-Pyrroline-4-hydroxy-2-carboxylate + Water + proton <-> 2,5-Dioxopentanoate + Ammonium  (cytosol)
   Genes: g.32186.CDS.6116

2. 5-deoxyadenosine nuclosidase
   5-Deoxyadenosine + Water -> 5-deoxyribose + Adenine  (cytosol)

3. acetylornithine transaminase, EC 2.6.1.11
   N(2)-acetyl-L-ornithine + 2-Oxoglutarate <-> 2-acetamido-5-oxopentanoate + L-glutamate(1-)  (cytosol)
   Genes: 398525.3.peg.2338 or 398525.3.peg.3990 or 398525.3.peg.4148 or 398525.3.peg.5511

4. glutamate 5-kinase, EC 2.7.2.11
   ATP + L-glutamate(1-) -> ADP + L-Glutamate 5-phosphate  (cytosol)
   Genes: 398525.3.peg.1783

5. Glutamate-5-semialdehyde dehydrogenase, reversible
   L-Glutamate 5-phosphate + proton + Nicotinamide adenine dinucleotide phosphate - reduced <-> L-Glutamate 5-semialdehyde + Nicotinamide adenine dinucleotide phosphate + hydrogenphosphate  (cytosol)
   Genes: 398525.3.peg.1782

6. ornithine transacetylase, EC 2.3.1.35
   N(2)-acetyl-L-ornithine + L-glutamate(1-) <-> N-acetyl-L-glutamate(2-) + Ornithine  (cytosol)
   Genes: 398525.3.peg.1142 or 398525.3.peg.1855 or 398525.3.peg.2710 or 398525.3.peg.3163 or 398525.3.peg.4223 or 398525.3.peg.5137 or 398525.3.peg.5336 or 398525.3.peg.5495 or 398525.3.peg.6345

7. acetylglutamate kinase, EC 2.7.2.8
   N-acetyl-L-glutamate(2-) + ATP -> N-acetyl-L-gamma-glutamyl phosphate(3-) + ADP  (cytosol)
   Genes: 398525.3.peg.1712 or 398525.3.peg.2068

8. putative succinylornthine synthesis (hypothetical reaction)
   Ornithine + Succinate -> Water + N2-Succinyl-L-ornithine  (cytosol)

9. N-succinyl-L-ornithine transcarbamylase
   Carbamoyl phosphate + N2-Succinyl-L-ornithine -> hydrogenphosphate + N-succinyl-L-citrulline  (cytosol)

10. N-succinyl-L-citrulline desuccinylase (spontaneous)
   Water + N-succinyl-L-citrulline -> L-citrulline + proton + Succinate  (cytosol)

11. ornithine cyclodeaminase, EC 4.3.1.12
   Ornithine -> Ammonium + L-proline  (cytosol)
   Genes: 398525.3.peg.6549 or 398525.3.peg.9030

12. L-ProlineNADP+ 5-oxidoreductase
   Nicotinamide adenine dinucleotide phosphate + L-proline <-> 1-Pyrroline-5-carboxylate + 2 proton + Nicotinamide adenine dinucleotide phosphate - reduced  (cytosol)
   Genes: 398525.3.peg.2867

13. L-ProlineNAD+ 5-Oxidoreductase, EC 1.5.1.2, 1.5.99.8
   Nicotinamide adenine dinucleotide + L-proline -> 1-Pyrroline-5-carboxylate + 2 proton + Nicotinamide adenine dinucleotide - reduced  (cytosol)
   Genes: g.32186.CDS.2634

14. Proline Dehydrogenase, EC 1.5.-.-, 1.5.99.8
   Flavin adenine dinucleotide oxidized + L-proline -> 1-Pyrroline-5-carboxylate + Flavin adenine dinucleotide reduced + proton  (cytosol)
   Genes: g.32186.CDS.8650

15. ornithine transaminase, EC 2.6.1.13
   2-Oxoglutarate + Ornithine -> L-Glutamate 5-semialdehyde + L-glutamate(1-)  (cytosol)
   Genes: g.32186.CDS.4325

16. allophanate hydrolase, EC 3.5.1.54
   Allophanate + Water + 3 proton -> 2 carbon dioxide + 2 Ammonium  (cytosol)
   Genes: g.32186.CDS.2842 or ((g.32186.CDS.5437 or g.32186.CDS.4300) and (g.32186.CDS.4238 or g.32186.CDS.5611 or g.32186.CDS.7649))

17. amidase, EC 3.5.1.4
   4-Guanidinobutanamide + Water -> 4-Guanidinobutanoate + Ammonium  (cytosol)
   Genes: g.32186.CDS.4791

18. amidase, EC 3.5.1.11, 3.5.1.4
   Water + 2-Phenylacetamide -> Ammonium + phenylacetate  (cytosol)
   Genes: g.32186.CDS.4791

19. amidase, EC 3.5.1.4
   Acetamide + Water -> acetate + Ammonium  (cytosol)
   Genes: g.32186.CDS.4791

20. amidase, EC 3.5.1.4
   Acrylamide + Water -> acrylate + Ammonium  (cytosol)
   Genes: g.32186.CDS.4791

21. arginine decarboxylase, EC 4.1.1.19
   L-argininium(1+) + proton -> agmatinium(2+) + carbon dioxide  (cytosol)
   Genes: g.32186.CDS.2905

22. Agmantine deiminase
   agmatinium(2+) + Water -> N-Carbamoylputrescine + Ammonium  (cytosol)
   Genes: g.32186.CDS.6909

23. agmatinase, EC 3.5.3.11
   agmatinium(2+) + Water -> Putrescine + Urea  (cytosol)
   Genes: g.32186.CDS.5336

24. urease, EC 3.5.1.5
   Water + 2 proton + Urea -> carbon dioxide + 2 Ammonium  (cytosol)
   Genes: (g.32186.CDS.1978 and g.32186.CDS.2122 and g.32186.CDS.2109) or (g.32186.CDS.2404 and g.32186.CDS.2129 and g.32186.CDS.2148 and g.32186.CDS.2559)

25. Carbamate kinase, EC 2.7.2.2
   ATP + carbon dioxide + Ammonium <-> ADP + Carbamoyl phosphate + 2 proton  (cytosol)
   Genes: g.32186.CDS.8047

26. N-acetylornithine carbamoyltransferase
   N(2)-acetyl-L-ornithine + Carbamoyl phosphate -> N-Acetyl-L-citrulline + hydrogenphosphate  (cytosol)
   Genes: 398525.3.peg.2339

27. L-Erythro-4-Hydroxyglutamate:2-Oxoglutarate Aminotransferase, EC 2.6.1.23
   2-Oxoglutarate + erythro-4-hydroxy-L-glutamate(1-) -> 4-hydroxy-2-oxoglutarate(2-) + L-glutamate(1-)  (cytosol)
   Genes: g.32186.CDS.200 or g.32186.CDS.3190 or g.32186.CDS.638 or g.32186.CDS.3722 or g.32186.CDS.4773 or g.32186.CDS.4769 or g.32186.CDS.8260 or g.32186.CDS.4200 or g.32186.CDS.5457 or g.32186.CDS.6736 or g.32186.CDS.6201

28. gamma-glutamyl-gamma aminobutyric acid dehydrogenase, EC 1.2.1.-
   gamma-glutamyl-gamma-butyraldehyde + Water + Nicotinamide adenine dinucleotide phosphate <-> gamma-glutamyl-gamma aminobutyric acid + 2 proton + Nicotinamide adenine dinucleotide phosphate - reduced  (cytosol)
   Genes: g.32186.CDS.5655 or g.32186.CDS.1254

29. Gamma-glutamyl-gamma aminobutyric acid dehydrogenase, NAD
   gamma-glutamyl-gamma-butyraldehyde + Water + Nicotinamide adenine dinucleotide <-> gamma-glutamyl-gamma aminobutyric acid + 2 proton + Nicotinamide adenine dinucleotide - reduced  (cytosol)
   Genes: g.32186.CDS.5655 or g.32186.CDS.1254

30. 5-Methylthioadenosine Phosphorylase, EC 2.4.2.28
   5-Methylthioadenosine + hydrogenphosphate -> 5-Methylthio-5-deoxy-D-ribose 1-phosphate + Adenine  (cytosol)
   Genes: g.32186.CDS.7445

31. 5-Methylthioribose-1-Phosphate Isomerase, EC 5.3.1.23
   5-Methylthio-5-deoxy-D-ribose 1-phosphate <-> 5-Methylthio-5-deoxy-D-ribulose 1-phosphate  (cytosol)
   Genes: g.32186.CDS.7593

32. 5-methylthioribose kinase, EC 2.7.1.100
   5-Methylthio-D-ribose + ATP -> 5-Methylthio-5-deoxy-D-ribose 1-phosphate + ADP + proton  (cytosol)
   Genes: g.32186.CDS.5563

33. Proline dehydrogenase (trans-4-Hydroxy-L-proline)
   trans-4-hydroxy-L-proline + Flavin adenine dinucleotide oxidized <-> L-1-Pyrroline-3-hydroxy-5-carboxylate + Flavin adenine dinucleotide reduced + proton  (cytosol)
   Genes: g.32186.CDS.8650